Organism: Rattus norvegicus
Category: Metabolic

Description:
A triglyceride (TG, triacylglycerol, TAG, or triacylglyceride) is an ester derived from glycerol and three fatty acids. Triglycerides are the main constituents of body fat in humans and other animals, as well as vegetable fat. They are also present in the blood to enable the bidirectional transference of adipose fat and blood glucose from the liver, and are a major component of human skin oils (Wikipedia). De novo biosynthesis of triglycerides is also known as the phosphatidic acid pathway, and it is mainly associated with the liver and adipose tissue. All membrane-localized enzymes are coloured dark green in the image. First, dihydroxyacetone phosphate (or glycerone phosphate) from glycolysis is used by the cytosolic enzyme glycerol-3-phosphate dehydrogenase [NAD(+)] to synthesize sn-glycerol 3-phosphate. Second, the mitochondrial outer membrane enzyme glycerol-3-phosphate acyltransferase esterifies an acyl-group to the sn-1 position of sn-glycerol 3-phosphate to form 1-acyl-sn-glycerol 3-phosphate (lysophosphatidic acid or LPA). The next three steps are localized to the endoplasmic reticulum membrane. The enzyme 1-acyl-sn-glycerol-3-phosphate acyltransferase converts LPA into phosphatidic acid (1,2-diacyl-sn-glycerol 3-phosphate) by esterifying an acyl-group to the sn-2 position of the glycerol backbone. Next, magnesium-dependent phosphatidate phosphatase catalyzes the conversion of phosphatidic acid into diacylglycerol. Last, the enzyme diacylglycerol O-acyltransferase synthesizes triacylglycerol from diacylglycerol and a fatty acyl-CoA.

Proteins:
Glycerol-3-phosphate dehydrogenase [NAD(+)] (Gpd1l, D3ZAP9); Glycerol-3-phosphate acyltransferase 2, mitochondrial (Gpat2, D3ZI76); 1-acylglycerol-3-phosphate O-acyltransferase 1; Lipin 2; Diacylglycerol O-acyltransferase 1 (Dgat1, Q9ERM3)

Metabolites:
Anteisopentacosanoyl-CoA; Coenzyme A; DG(a-25:0/15:0/0:0); Dihydroxyacetone phosphate; Glycerol 3-phosphate; Hydrogen Ion; Isooctadecanoyl-CoA; LPA(a-25:0/0:0); NAD; NADH; PA(a-25:0/15:0); Pentadecanoyl-CoA; Phosphate; TG(a-25:0/15:0/i-18:0); Water

Reactions:
1. NADH + Dihydroxyacetone phosphate + Hydrogen Ion => NAD + Glycerol 3-phosphate; catalyst: Glycerol-3-phosphate dehydrogenase [NAD(+)], cytoplasmic (Gpd1l)
2. Anteisopentacosanoyl-CoA + Glycerol 3-phosphate => Coenzyme A + LPA(a-25:0/0:0); catalyst: Glycerol-3-phosphate acyltransferase 2, mitochondrial (Gpat2)
3. Transport: LPA(a-25:0/0:0) [Mitochondrial Outer Membrane] => LPA(a-25:0/0:0) [Endoplasmic Reticulum Membrane]
4. LPA(a-25:0/0:0) + Pentadecanoyl-CoA => Coenzyme A + PA(a-25:0/15:0); catalyst: 1-acylglycerol-3-phosphate O-acyltransferase 1
5. PA(a-25:0/15:0) + Water => DG(a-25:0/15:0/0:0) + Phosphate; catalyst: Lipin 2
6. DG(a-25:0/15:0/0:0) + Isooctadecanoyl-CoA => Coenzyme A + TG(a-25:0/15:0/i-18:0); catalyst: Diacylglycerol O-acyltransferase (Dgat1)

Linked pathways:
Glycolysis via Dihydroxyacetone phosphate

Pathway: De Novo Triacylglycerol Biosynthesis TG(a-25:0/15:0/i-18:0) (SMP0107036, PW108077)